AGORA2 Enterococcus faecalis UAA905, a genome-scale metabolic model of Enterococcus faecalis UAA905: subsystems with one or two reactions

Benzoate degradation
1. 4-oxalocrotonate tautomerase, EC 5.3.2.6
   2-Hydroxymuconate <=> 4-Oxalocrotonate  (cytosol)
   Genes: SCO_RS15060

Aminobenzoate degradation
1. 4-Nitrophenyl phosphate phosphohydrolase, EC 3.1.3.1, 3.1.3.2, 3.1.3.41
   4-nitrophenyl phosphate(2-) + H2O => H+ + phosphate + 4-Hydroxynitrobenzene, p-Nitrophenol  (cytosol)
   Genes: SCO_RS15550

Ascorbate and aldarate metabolism
1. L-ascorbate 6-phosphate lactonase, EC 3.1.1.-
   L-ascorbate-6-phosphate + H2O => 3-keto-L-gulonate-6-phosphate + H+  (cytosol)
   Genes: SCO_RS08845

Nucleotide sugar metabolism
1. Glucose-1-Phosphate Thymidylyltransferase, EC 2.7.7.24
   dTTP + D-Glucose 1-phosphate + H+ => dTDP-glucose(2-) + Diphosphate  (cytosol)
   Genes: SCO_RS12860
2. DTDPglucose 4, 6-Dehydratase, EC 4.2.1.46
   dTDP-glucose(2-) => dTDP-4-dehydro-6-deoxy-alpha-D-glucose(2-) + H2O  (cytosol)
   Genes: SCO_RS12765 or SCO_RS12850

tRNA Charging
1. glutamyl-tRNA reductase, EC 1.2.1.70
   L-Glutamyl-tRNA(Glu) + H+ + NADPH => L-Glutamate 1-semialdehyde + NADP+ + tRNA (Glu)  (cytosol)
2. Glutamyl-tRNA synthetase, EC 6.1.1.17
   ATP + L-glutamate + tRNA (Glu) => AMP + L-Glutamyl-tRNA(Glu) + Diphosphate  (cytosol)
   Genes: SCO_RS03765

Tetrahydrobiopterin metabolism
1. GTP Cyclohydrolase I, EC 3.5.4.16
   GTP + H2O => 7,8-dihydroneopterin 3-triphosphate(4-) + Formate + H+  (cytosol)
   Genes: 1157374.3.2671_1.peg

Miscellaneous
1. Carboxylic Acid Dissociation, EC 4.2.1.1
   CO2 + H2O <=> H+ + Bicarbonate  (cytosol)

Selenoamino acid metabolism
1. Cystathionine Gamma-Lyase, EC 4.4.1.1
   H2O + selenomethionine <=> 2-Oxobutanoate + Methaneselenol + Ammonium  (cytosol)
   Genes: 1157374.3.298.peg
2. Selenophosphate Synthase, EC 2.7.9.3
   ATP + H2O + Selenide => AMP + phosphate + Selenophosphate  (cytosol)
   Genes: SCO_RS13960

Biosynthesis of siderophore group nonribosomal peptides
1. isochorismatase, EC 3.3.2.1
   H2O + Isochorismate => 2,3-Dihydro-2,3-dihydroxybenzoate + Pyruvate  (cytosol)
   Genes: SCO_RS16070

Unassigned
1. Oxaloacetate Decarboxylase, EC 1.1.1.38, 1.1.1.40, 4.1.1.-, 4.1.1.3
   H+ + Oxaloacetate => CO2 + Pyruvate  (cytosol)
   Genes: SCO_RS03485 or SCO_RS03525 or SCO_RS03520 or SCO_RS03480
2. ATP:(R)-Glycerate 3-Phosphotransferase Ec:2.7.1.31
   ATP + D-glycerate => 3-Phospho-D-glycerate + ADP + H+  (cytosol)
   Genes: SCO_RS14320

Oxidative phosphorylation
1. Inorganic Diphosphatase, EC 3.6.1.1
   H2O + Diphosphate => H+ + 2 phosphate  (cytosol)
   Genes: SCO_RS10870

Lipoate metabolism
1. RE1944, EC 2.3.1.65
   ATP + Lipoate <=> lipoyl-AMP(1-) + Diphosphate  (cytosol)
   Genes: SCO_RS05510 or SCO_RS14765

Lipopolysaccharide biosynthesis
1. dTDP-4-dehydrorhamnose reductase, reversible, EC 1.1.1.133
   dTDP-4-dehydro-6-deoxy-L-mannose(2-) + H+ + NADPH <=> dTDP-L-rhamnose + NADP+  (cytosol)
   Genes: SCO_RS12845

Others
1. Peptide-methionine thioredoxin-disulfide S-oxidoreductase
   H2O + Peptide-L-methionine + Oxidized thioredoxin <=> Peptide-L-methionine (R)-S-oxide + Reduced thioredoxin  (cytosol)
   Genes: SCO_RS16405

Sulfur metabolism
1. Thioredoxin reductase (EC 1.8.1.9)
   H+ + NADPH + Oxidized thioredoxin <=> NADP+ + Reduced thioredoxin  (cytosol)
   Genes: SCO_RS15290 or SCO_RS09885